# Cysteine and methionine metabolism - Delftia sp. HK171
KEGG pathway dhk00270
Organism: Delftia sp. HK171 (Prokaryotes > Bacteria > Betaproteobacteria > Delftia)
Genes are placed on KEGG's reference pathway by orthology. The organism may not use every step.
Class: Metabolism > Amino acid metabolism

Cysteine and methionine are sulfur-containing amino acids. Cysteine is synthesized from serine through different pathways in different organism groups. In bacteria and plants, cysteine is converted from serine (via acetylserine) by transfer of hydrogen sulfide. In animals, methionine-derived homocysteine is used as sulfur source and its condensation product with serine (cystathionine) is converted to cysteine. Cysteine is metabolized to pyruvate in multiple routes. Methionine is an essential amino acid, which animals cannot synthesize. In bacteria and plants, methionine is synthesized from aspartate. S-Adenosylmethionine (SAM), synthesized from methionine and ATP, is a methyl group donor in many important transfer reactions including DNA methylation for regulation of gene expression. SAM may also be used to regenerate methionine in the methionine salvage pathway.

## Cysteine biosynthesis, serine => cysteine (module M00021, complete in this genome)
1) L-Serine <=> O-Acetyl-L-serine. L-Serine + Acetyl-CoA <=> O-Acetyl-L-serine + CoA (R00586, EC 2.3.1.30). Catalysed by serine O-acetyltransferase: BO996_10750, BO996_27110.
2) O-Acetyl-L-serine + Hydrogen sulfide => L-Cysteine. O-Acetyl-L-serine + Hydrogen sulfide <=> L-Cysteine + Acetate (R00897, EC 2.5.1.47). Catalysed by cysteine synthase: BO996_07255, BO996_23775.

## Methionine biosynthesis, aspartate => homoserine => methionine (module M00017, partly present)
1) L-Aspartate => 4-Phospho-L-aspartate. ATP + L-Aspartate <=> ADP + 4-Phospho-L-aspartate (R00480, EC 2.7.2.4). Catalysed by aspartate kinase: BO996_11755.
2) 4-Phospho-L-aspartate => L-Aspartate 4-semialdehyde. L-Aspartate 4-semialdehyde + Orthophosphate + NADP+ <=> 4-Phospho-L-aspartate + NADPH + H+ (R02291, EC 1.2.1.11). Catalysed by aspartate-semialdehyde dehydrogenase: BO996_24195.
3) L-Aspartate 4-semialdehyde <=> L-Homoserine. L-Homoserine + NAD+ <=> L-Aspartate 4-semialdehyde + NADH + H+ (R01773, EC 1.1.1.3). Catalysed by homoserine dehydrogenase: BO996_24095. Alternatively: L-Homoserine + NADP+ <=> L-Aspartate 4-semialdehyde + NADPH + H+ (R01775, EC 1.1.1.3). Catalysed by homoserine dehydrogenase: BO996_24095.
4) L-Homoserine <=> O-Succinyl-L-homoserine. Succinyl-CoA + L-Homoserine <=> CoA + O-Succinyl-L-homoserine (R01777, EC 2.3.1.46). Catalysed by homoserine O-acetyltransferase/O-succinyltransferase: BO996_03065.
5) O-Succinyl-L-homoserine => L-Cystathionine. Reaction R03260. No gene is listed for this step.
6) From the product of step 3: L-Homoserine => O-Phospho-L-homoserine. Reaction R01771. No gene is listed for this step.
7) O-Phospho-L-homoserine => L-Cystathionine. Reaction R13363. No gene is listed for this step.
8) L-Cystathionine => L-Homocysteine. L-Cystathionine + H2O <=> L-Homocysteine + Ammonia + Pyruvate (R01286, EC 4.4.1.13). Catalysed by cysteine-S-conjugate beta-lyase: BO996_01585, BO996_18480, BO996_27040.
9) L-Homocysteine => L-Methionine. 5-Methyltetrahydrofolate + L-Homocysteine <=> Tetrahydrofolate + L-Methionine (R00946, EC 2.1.1.13). Catalysed by 5-methyltetrahydrofolate--homocysteine methyltransferase: BO996_02150. Alternatively: 5-Methyltetrahydropteroyltri-L-glutamate + L-Homocysteine <=> Tetrahydropteroyltri-L-glutamate + L-Methionine (R04405, EC 2.1.1.14). Catalysed by 5-methyltetrahydropteroyltriglutamate--homocysteine methyltransferase: BO996_12015.

## Methionine degradation (module M00035, partly present)
1) L-Methionine => S-Adenosyl-L-methionine. Orthophosphate + Diphosphate + S-Adenosyl-L-methionine <=> ATP + L-Methionine + H2O (R00177, EC 2.5.1.6). Catalysed by S-adenosylmethionine synthetase: BO996_26110.
2) S-Adenosyl-L-methionine => S-Adenosyl-L-homocysteine. Reaction R04858. No gene is listed for this step.
3) S-Adenosyl-L-homocysteine => L-Homocysteine. S-Adenosyl-L-homocysteine + H2O <=> Adenosine + L-Homocysteine (R00192, EC 3.13.2.1). Catalysed by adenosylhomocysteinase: BO996_27795.
4) L-Serine + L-Homocysteine => L-Cystathionine. Reaction R01290. No gene is listed for this step.

## Further reactions
S-Adenosylmethioninamine => 5'-Methylthioadenosine. S-Adenosylmethioninamine + Putrescine <=> 5'-Methylthioadenosine + Spermidine (R01920, EC 2.5.1.16). Catalysed by spermidine synthase: BO996_03760, BO996_21835, BO996_25085.
5'-Methylthioadenosine => 5-Methylthio-D-ribose. 5'-Methylthioadenosine + H2O <=> Adenine + 5-Methylthio-D-ribose (R01401, EC 3.2.2.9). Catalysed by adenosylhomocysteine nucleosidase: BO996_04845.
5'-Methylthioadenosine => S-Methyl-5-thio-D-ribose 1-phosphate. 5'-Methylthioadenosine + Orthophosphate <=> Adenine + S-Methyl-5-thio-D-ribose 1-phosphate (R01402, EC 2.4.2.28). Catalysed by purine-nucleoside/S-methyl-5'-thioadenosine phosphorylase / adenosine deaminase: BO996_16275.
1,2-Dihydroxy-5-(methylthio)pent-1-en-3-one => 4-Methylthio-2-oxobutanoic acid. 1,2-Dihydroxy-5-(methylthio)pent-1-en-3-one + Oxygen <=> 4-Methylthio-2-oxobutanoic acid + Formate (R07364, EC 1.13.11.54). Catalysed by 1,2-dihydroxy-3-keto-5-methylthiopentene dioxygenase: BO996_14675.
4-Methylthio-2-oxobutanoic acid => L-Methionine. 4-Methylthio-2-oxobutanoic acid + L-Glutamate <=> L-Methionine + 2-Oxoglutarate (R07396, EC 2.6.1.57). Catalysed by aromatic-amino-acid transaminase: BO996_10105, BO996_18315.
S-Adenosyl-L-homocysteine => S-Ribosyl-L-homocysteine. S-Adenosyl-L-homocysteine + H2O <=> S-Ribosyl-L-homocysteine + Adenine (R00194, EC 3.2.2.9). Catalysed by adenosylhomocysteine nucleosidase: BO996_04845.
Methanethiol => L-Methionine. O-Acetyl-L-homoserine + Methanethiol <=> L-Methionine + Acetate (R00651, EC 2.5.1.49). Catalysed by O-acetylhomoserine (thiol)-lyase: BO996_22060, BO996_22765, BO996_26210.
1,2-Dihydroxy-5-(methylthio)pent-1-en-3-one => 3-(Methylthio)propanoate. 1,2-Dihydroxy-5-(methylthio)pent-1-en-3-one + Oxygen <=> 3-(Methylthio)propanoate + Formate + CO (R07363, EC 1.13.11.53). Catalysed by 1,2-dihydroxy-3-keto-5-methylthiopentene dioxygenase: BO996_14675.
L-Homoserine => O-Acetyl-L-homoserine. Acetyl-CoA + L-Homoserine <=> CoA + O-Acetyl-L-homoserine (R01776, EC 2.3.1.31). Catalysed by homoserine O-acetyltransferase/O-succinyltransferase: BO996_03065.
O-Acetyl-L-homoserine => L-Homocysteine. O-Acetyl-L-homoserine + Hydrogen sulfide <=> L-Homocysteine + Acetate (R01287, EC 2.5.1.49). Catalysed by O-acetylhomoserine (thiol)-lyase: BO996_22060, BO996_22765, BO996_26210.
O-Acetyl-L-homoserine => L-Homocysteine. O-Acetyl-L-homoserine + Thiosulfate + Thioredoxin + H+ <=> L-Homocysteine + Sulfite + Thioredoxin disulfide + Acetate (R02026). Catalysed by O-acetylhomoserine (thiol)-lyase: BO996_22060, BO996_22765, BO996_26210.
2-Oxobutanoate <=> (S)-2-Aminobutanoate. (S)-2-Aminobutanoate + 2-Oxoglutarate <=> 2-Oxobutanoate + L-Glutamate (R10991, EC 2.6.1.42). Catalysed by branched-chain amino acid aminotransferase: BO996_01390.
(S)-2-Aminobutanoate => gamma-L-Glutamyl-L-2-aminobutyrate. ATP + L-Glutamate + (S)-2-Aminobutanoate <=> ADP + Orthophosphate + gamma-L-Glutamyl-L-2-aminobutyrate (R10993, EC 6.3.2.2). Catalysed by glutamate---cysteine ligase: BO996_03300, BO996_11550.
O-Succinyl-L-homoserine => L-Homocysteine. O-Succinyl-L-homoserine + Hydrogen sulfide <=> L-Homocysteine + Succinate (R01288, EC 2.5.1.-). Catalysed by O-succinylhomoserine sulfhydrylase: BO996_21740.
L-Cysteine <=> Pyruvate. L-Cysteine + H2O <=> Hydrogen sulfide + Pyruvate + Ammonia (R00782, EC 4.4.1.13, 4.4.1.28). Catalysed by cysteine-S-conjugate beta-lyase: BO996_01585, BO996_18480, BO996_27040; L-cysteine desulfidase: BO996_23775.
3-Sulfino-L-alanine <=> L-Alanine + Sulfur dioxide (R00863, EC 4.1.1.12). Catalysed by aspartate 4-decarboxylase: BO996_17860.
3-Sulfino-L-alanine => 3-Sulfinylpyruvate. 3-Sulfino-L-alanine + 2-Oxoglutarate <=> 3-Sulfinylpyruvate + L-Glutamate (R02619, EC 2.6.1.1). Catalysed by aspartate aminotransferase: BO996_27015.
Mercaptopyruvate => Pyruvate. Mercaptopyruvate + Thioredoxin <=> Hydrogen sulfide + Pyruvate + Thioredoxin disulfide (R03105, EC 2.8.1.2). Catalysed by thiosulfate/3-mercaptopyruvate sulfurtransferase: BO996_10435, BO996_12065, BO996_23750.
L-Cysteine <=> Mercaptopyruvate. L-Cysteine + 2-Oxoglutarate <=> Mercaptopyruvate + Glutamate (R00896, EC 2.6.1.1). Catalysed by aspartate aminotransferase: BO996_27015.
L-Cysteate <=> 3-Sulfopyruvate. L-Cysteate + 2-Oxoglutarate <=> 3-Sulfopyruvate + L-Glutamate (R02433, EC 2.6.1.1). Catalysed by aspartate aminotransferase: BO996_27015.
L-Cysteine <=> D-Cysteine (R00903, EC 5.1.1.10). Catalysed by amino-acid racemase: BO996_20365.
L-Cystine => Thiocysteine. L-Cystine + H2O <=> Pyruvate + Ammonia + Thiocysteine (R02408, EC 4.4.1.13). Catalysed by cysteine-S-conjugate beta-lyase: BO996_01585, BO996_18480, BO996_27040.
L-Serine => Dehydroalanine. L-Serine <=> Dehydroalanine + H2O (R00590, EC 4.3.1.17). Catalysed by L-serine/L-threonine ammonia-lyase: BO996_16210.
O-Phospho-L-serine <=> 3-Phosphonooxypyruvate. O-Phospho-L-serine + 2-Oxoglutarate <=> 3-Phosphonooxypyruvate + L-Glutamate (R04173, EC 2.6.1.52). Catalysed by phosphoserine aminotransferase: BO996_21440.
3-Phosphonooxypyruvate <=> 3-Phospho-D-glycerate. 3-Phospho-D-glycerate + NAD+ <=> 3-Phosphonooxypyruvate + NADH + H+ (R01513, EC 1.1.1.95). Catalysed by D-3-phosphoglycerate dehydrogenase / 2-oxoglutarate reductase: BO996_01210, BO996_07035, BO996_16055, BO996_19070, BO996_27155.
O-Phospho-L-serine => L-Cysteine. O-Phospho-L-serine + Hydrogen sulfide <=> L-Cysteine + Orthophosphate (R07274, EC 2.5.1.47). Catalysed by cysteine synthase: BO996_07255, BO996_23775.
O-Acetyl-L-serine => S-Sulfo-L-cysteine. O-Acetyl-L-serine + Thiosulfate <=> S-Sulfo-L-cysteine + Acetate (R03132, EC 2.5.1.144). Catalysed by S-sulfo-L-cysteine synthase (O-acetyl-L-serine-dependent): BO996_10310.
(2R)-3-Sulfolactate <=> 3-Sulfopyruvate. (2R)-3-Sulfolactate + NAD+ <=> 3-Sulfopyruvate + NADH + H+ (R07136, EC 1.1.1.37). Catalysed by malate dehydrogenase: BO996_11345.

## Compounds on the reference map, across all species
S-Adenosyl-L-methionine; S-Adenosyl-L-homocysteine; Pyruvate; L-Alanine; L-Aspartate; Glutathione; Sulfate; L-Serine; L-Methionine; Sulfite; L-Cysteine; 2-Oxobutanoate; L-Homocysteine; 5'-Methylthioadenosine; 3-Phospho-D-glycerate; L-Homoserine; Hydrogen sulfide; Methanethiol; L-Aspartate 4-semialdehyde; L-Cystine; L-Cysteate; 3-Sulfino-L-alanine; D-Cysteine; Mercaptopyruvate; O-Acetyl-L-serine; O-Phospho-L-serine; O-Acetyl-L-homoserine; O-Succinyl-L-homoserine; S-Adenosylmethioninamine; 4-Methylthio-2-oxobutanoic acid; 1-Aminocyclopropane-1-carboxylate; L-Homocystine; Thiocysteine; Dehydroalanine; L-Cystathionine; (S)-2-Aminobutanoate; L-Methionine S-oxide; 4-Phospho-L-aspartate; 5-Methylthio-D-ribose; N-Formylmethionine; 3-Phosphonooxypyruvate; S-Inosyl-L-homocysteine; S-Ribosyl-L-homocysteine; S-Methyl-5-thio-D-ribose 1-phosphate; S-Methyl-5-thio-D-ribulose 1-phosphate; Nicotianamine; Aminoacyl-L-methionine; S-Glutathionyl-L-cysteine; 3-Sulfinylpyruvate; 3-Sulfopyruvate; 3-Mercaptolactate; S-Sulfo-L-cysteine; Ethylene; 3-(Methylthio)propanoate; Sulfur dioxide; 1-Deoxy-D-xylulose 5-phosphate; HSO3-; (S)-3-Sulfolactate; (2R)-3-Sulfolactate; 1,2-Dihydroxy-5-(methylthio)pent-1-en-3-one; 2,3-Diketo-5-methylthiopentyl-1-phosphate; 2-Hydroxy-3-keto-5-methylthiopentenyl-1-phosphate; N-Acyl-L-homoserine lactone; 5'-S-Methyl-5'-thioinosine; gamma-L-Glutamyl-L-2-aminobutyrate; Ophthalmate; S-Methyl-1-thio-D-xylulose 5-phosphate

## Modules complete in this genome
Cysteine biosynthesis, serine => cysteine (M00021)

## Related pathways
Glycolysis / Gluconeogenesis; Alanine, aspartate and glutamate metabolism; Glycine, serine and threonine metabolism; Valine, leucine and isoleucine biosynthesis; Taurine and hypotaurine metabolism; Glutathione metabolism; Pyruvate metabolism; Propanoate metabolism; Pantothenate and CoA biosynthesis; Terpenoid backbone biosynthesis; Sulfur metabolism
